Thiamine metabolism in Bifidobacterium longum infantis 157F-NC
Subsystem of AGORA 1.03 Bifidobacterium longum infantis 157F-NC, a genome-scale metabolic model of Bifidobacterium longum infantis 157F-NC. It holds 9 reactions and 9 genes.

- 5-amino-1-(5-phospho-D-ribosyl)imidazole + H2O -> 4-Amino-5-hydroxymethyl-2-methylpyrimidine + glycolaldehyde + 0.5 O2 + phosphate in the cytosol. 4-amino-5-hydroxymethyl-2-methylpyrimidine synthetase, encoded by 565040.3.peg.1411.
- 4-Amino-5-hydroxymethyl-2-methylpyrimidine + ATP -> 4-Amino-2-methyl-5-phosphomethylpyrimidine + ADP + H+ in the cytosol. hydroxymethylpyrimidine kinase (ATP) (EC 2.7.1.49), encoded by 565040.3.peg.1413.
- 4-Amino-2-methyl-5-phosphomethylpyrimidine + ATP -> 2-Methyl-4-amino-5-hydroxymethylpyrimidine diphosphate + ADP in the cytosol. phosphomethylpyrimidine kinase (EC 2.7.4.7), encoded by 565040.3.peg.1413.
- 2-Methyl-4-amino-5-hydroxymethylpyrimidine diphosphate + 4-Methyl-5-(2-phosphoethyl)-thiazole + H+ -> Diphosphate + Thiamin monophosphate in the cytosol. thiamine-phosphate diphosphorylase (EC 2.5.1.3), encoded by 565040.3.peg.1411.
- 5-amino-1-(5-phospho-D-ribosyl)imidazole + H2O + NAD+ -> 4-Amino-2-methyl-5-phosphomethylpyrimidine + 2 Formate + 3 H+ + NADH in the cytosol. 4-amino-2-methyl-5-phosphomethylpyrimidine synthetase, encoded by 565040.3.peg.1411.
- ATP + L-cysteine + 1-deoxy-D-xylulose 5-phosphate + L-tyrosine -> 4-Hydroxy-benzyl alcohol + 4-Methyl-5-(2-phosphoethyl)-thiazole + L-alanine + AMP + CO2 + H2O + H+ + Diphosphate in the cytosol. thiazole phosphate synthesis, encoded by 565040.3.peg.1295 and 565040.3.peg.598 and 565040.3.peg.599 and 565040.3.peg.600.
- ATP + Thiamin -> AMP + H+ + Thiamine diphosphate in the cytosol. Thiamin Pyrophosphokinase (Ec 2.7.6.2), encoded by 565040.3.peg.1310.
- H2O + Thiamin -> 4-Amino-5-hydroxymethyl-2-methylpyrimidine + 4-Methyl-5-(2-hydroxyethyl)-thiazole + H+ in the cytosol. thiaminase (EC 3.5.99.2), encoded by 565040.3.peg.958.
- 4-Methyl-5-(2-hydroxyethyl)-thiazole + ATP -> 4-Methyl-5-(2-phosphoethyl)-thiazole + ADP + H+ in the cytosol. hydroxyethylthiazole kinase (EC 2.7.1.50), encoded by 565040.3.peg.1410.

Genes: 565040.3.peg.1411, 565040.3.peg.1410, 565040.3.peg.1413, 565040.3.peg.1295, 565040.3.peg.598, 565040.3.peg.599, 565040.3.peg.600, 565040.3.peg.1310, 565040.3.peg.958